iAF692_h2_co2 (desmondlun/MOST): Citric Acid Cycle
Organism: an organism or community that the file does not name
6 reactions.
The model file names no subsystems; reactions are grouped by the subsystem or pathway that their identifiers have in BiGG, VMH, KEGG or MetaCyc, so a group may be only a fragment of its pathway.

reaction | equation | compartment | EC | gene rule | PMID
FUM: _fumarase | Fumarate + H2O <=> L-Malate | cytosol | 4.2.1.2 | - | -
MDH: malate dehydrogenase | L-Malate + NAD+ => H+ + NADH + Oxaloacetate | cytosol | 1.1.1.299, 1.1.1.37 | - | -
CS: citrate synthase | Acetyl-CoA + H2O + Oxaloacetate => Citrate + CoA + H+ | cytosol | 2.3.3.1, 2.3.3.16, 2.3.3.3 | - | -
ACONT: _aconitase | Citrate <=> Isocitrate | cytosol | 4.2.1.3 | - | -
ICDHyr: isocitrate dehydrogenase NADP | Isocitrate + NADP+ <=> 2-Oxoglutarate + CO2 + NADPH | cytosol | 1.1.1.42 | - | -
OORr: 2-oxoglutarate synthase reversible | 2-Oxoglutarate + CoA + 2 ferredoxin oxidized 2 4Fe-4S <=> CO2 + 2 ferredoxin reduced 2 4Fe-4S + H+ + Succinyl-CoA | cytosol | - | - | -